GCF_000203855.3_ASM20385v3_genomic (zimmmermann-kogadeeva-group/GEMsembler): phospholipid remodeling (phosphatidate, yeast)
Organism: an organism or community that the file does not name
17 reactions.

1. Acyl-CoA:2-acyl-sn-glycerol-3-phosphate O-acyltransferase, EC 2.3.1.51
   Acyl-CoA + 2-Acyl-sn-glycerol 3-phosphate => H+ + CoA + 1,2-diacyl-sn-glycerol 3-phosphate  (cytosol)

2. 1-tetradecanoyl-sn-glycerol 3-phosphate O-acyltransferase (n-C12:0), EC 2.3.1.51
   H+ + Dodecanoyl-ACP + 1-dodecanoyl-sn-glycerol 3-phosphate => ACP + 1,2-didodecanoyl-sn-glycerol 3-phosphate  (cytosol)

3. 1-tetradecanoyl-sn-glycerol 3-phosphate O-acyltransferase (n-C14:0), EC 2.3.1.51
   H+ + Myristoyl-ACP + 1-tetradecanoyl-sn-glycerol 3-phosphate <=> ACP + 1,2-ditetradecanoyl-sn-glycerol 3-phosphate  (cytosol)

4. 1-tetradec-7-enoyl-sn-glycerol 3-phosphate O-acyltransferase (n-C14:1), EC 2.3.1.51
   Tetradecenoyl-ACP + 1-tetradec-7-enoyl-sn-glycerol 3-phosphate => ACP + 1,2-ditetradec-7-enoyl-sn-glycerol 3-phosphate  (cytosol)

5. 1-hexadecanoyl-sn-glycerol 3-phosphate O-acyltransferase (n-C16:0), EC 2.3.1.51
   Palmitoyl-ACP + 1-hexadecanoyl-sn-glycerol 3-phosphate => ACP + 1,2-dihexadecanoyl-sn-glycerol 3-phosphate  (cytosol)

6. 1-hexadec-7-enoyl-sn-glycerol 3-phosphate O-acyltransferase (n-C16:1), EC 2.3.1.51
   Hexadecenoyl-ACP + 1-hexadec-9-enoyl-sn-glycerol 3-phosphate => ACP + 1,2-dihexadec-9-enoyl-sn-glycerol 3-phosphate  (cytosol)

7. 1-octadecanoyl-sn-glycerol 3-phosphate O-acyltransferase (n-C18:0), EC 2.3.1.51
   H+ + Octadecanoyl-ACP + 1-octadecanoyl-sn-glycerol 3-phosphate => ACP + 1,2-dioctadecanoyl-sn-glycerol 3-phosphate  (cytosol)

8. 1-octadec-7-enoyl-sn-glycerol 3-phosphate O-acyltransferase (n-C18:1), EC 2.3.1.51
   Octadecenoyl-ACP + 1-octadec-11-enoyl-sn-glycerol 3-phosphate => ACP + 1,2-dioctadec-11-enoyl-sn-glycerol 3-phosphate  (cytosol)

9. palmitoyl-1-acylglycerol-3-phosphate O-acyltransferase, EC 2.3.1.51
   Palmitoyl-CoA + 1-hexadecanoyl-sn-glycerol 3-phosphate => CoA + 1,2-dihexadecanoyl-sn-glycerol 3-phosphate  (cytosol)

10. myristoyl-1-acylglycerol-3-phosphate O-acyltransferase, EC 2.3.1.51
   H+ + Myristoyl-CoA + 1-tetradecanoyl-sn-glycerol 3-phosphate => CoA + 1,2-ditetradecanoyl-sn-glycerol 3-phosphate  (cytosol)

11. stearoyl-1-acylglycerol-3-phosphate O-acyltransferase, EC 2.3.1.51
   H+ + strcoa + 1-octadecanoyl-sn-glycerol 3-phosphate => CoA + 1,2-dioctadecanoyl-sn-glycerol 3-phosphate  (cytosol)

12. isoheptadecanoyl-1-acylglycerol-3-phosphate O-acyltransferase, EC 2.3.1.51
   fa11coa + 1-isoheptadecanoyl-sn-glycerol 3-phosphate => H+ + CoA + 1,2-diisoheptadecanoyl-sn-glycerol 3-phosphate  (cytosol)

13. anteisoheptadecanoyl-1-acylglycerol-3-phosphate O-acyltransferase, EC 2.3.1.51
   fa12coa + 1-anteisoheptadecanoyl-sn-glycerol 3-phosphate => H+ + CoA + 1,2-dianteisoheptadecanoyl-sn-glycerol 3-phosphate  (cytosol)

14. isotetradecanoyl-1-acylglycerol-3-phosphate O-acyltransferase, EC 2.3.1.51
   fa1coa + 1-isotetradecanoyl-sn-glycerol 3-phosphate => H+ + CoA + 1,2-diisotetradecanoyl-sn-glycerol 3-phosphate  (cytosol)

15. isopentadecanoyl-1-acylglycerol-3-phosphate O-acyltransferase, EC 2.3.1.51
   fa3coa + 1-isopentadecanoyl-sn-glycerol 3-phosphate => H+ + CoA + 1,2-diisopentadecanoyl-sn-glycerol 3-phosphate  (cytosol)

16. anteisopentadecanoyl-1-acylglycerol-3-phosphate O-acyltransferase, EC 2.3.1.51
   fa4coa + 1-anteisopentadecanoyl-sn-glycerol 3-phosphate => H+ + CoA + 1,2-dianteisopentadecanoyl-sn-glycerol 3-phosphate  (cytosol)

17. isohexadecanoyl-1-acylglycerol-3-phosphate O-acyltransferase, EC 2.3.1.51
   fa6coa + 1-isohexadecanoyl-sn-glycerol 3-phosphate => H+ + CoA + 1,2-diisohexadecanoyl-sn-glycerol 3-phosphate  (cytosol)